One subsystem of M_xanthus_V4_efflux_P_Yeast (BondonMickael/M_xanthus-E_coli-Predation), a genome-scale metabolic model of an organism or community that the file does not name: 3 reactions and 1 gene.
The model file names no subsystems; reactions are grouped by the subsystem or pathway that their identifiers have in BiGG, VMH, KEGG or MetaCyc, so a group may be only a fragment of its pathway.

reaction | equation | compartment | EC | gene rule | PMID
4,4'-diapophytoene:FAD oxidoreductase [c] | Dehydrosqualene + FAD + H+ <-> 4,4'-Diapophytofluene + FADH2 | cytosol | 1.3.8.2 | MXAN_7517 | -
4,4'-diapophytoene:FAD oxidoreductase [c] | 4,4'-Diapophytofluene + FAD + H+ <-> 4,4'-Diapo-zeta-carotene + FADH2 | cytosol | 1.3.8.2 | MXAN_7517 | -
4,4'-diapophytoene:FAD oxidoreductase [c] | 4,4'-Diapo-zeta-carotene + FAD + H+ <-> 4,4'-Diaponeurosporene + FADH2 | cytosol | 1.3.8.2 | MXAN_7517 | -

Subsystem: staphyloxanthin biosynthesis